SRR9220114.asm1 (Gibbons-Lab/2021_microbiome_course_data): Amino Acid Metabolism
Organism: an organism or community that the file does not name
44 reactions and 20 genes.
The model file names no subsystems; reactions are grouped by the subsystem or pathway that their identifiers have in BiGG, VMH, KEGG or MetaCyc, so a group may be only a fragment of its pathway.

reaction | equation | compartment | EC | gene rule | PMID
2MBALDH: 2 methylbutanal dehydrogenase acid forming | 2 methylbutyraldehyde + H2O + NAD+ <=> 2 methyl butanoic acid + 2 H+ + NADH | cytosol | - | - | -
ACLS_b: Acetolactate synthase | (S)-2-Acetolactate + Thiamine diphosphate <=> Hydroxy ethyl Thiamin diphosphate + Pyruvate | cytosol | 2.2.1.6 | k141_78_4 | -
ACSERHS: O3-Acetyl-L-serine acetate-lyase (adding hydrogen sulfide) | O-Acetyl-L-serine + Reduced thioredoxin + Thiosulfate => Acetate + L-Cysteine + Sulfite + Oxidized thioredoxin + H+ | cytosol | - | k141_292_12 | -
ASPTA4: Aspartate transaminase | 2-Oxoglutarate + L-Cysteine => L-Glutamate + Mercaptopyruvate | cytosol | - | k141_150_103 | -
AMPEP5: Aminopeptidase | Ala L glu L + H2O <=> L-Alanine + L-Glutamate | cytosol | - | k141_148_10 | -
ALAD_L: L-alanine dehydrogenase | L-Alanine + H2O + NAD+ => H+ + NADH + Ammonium + Pyruvate | cytosol | 1.4.1.1 | k141_172_9 | -
AMPEP12: Aminopeptidase | Ala-Gln + H2O <=> L-Alanine + L-Glutamine | cytosol | - | k141_148_10 | -
AMPEP13: Aminopeptidase | Ala L asp L + H2O <=> L-Alanine + L-Aspartate | cytosol | - | k141_148_10 | -
AMPEP14: Aminopeptidase | H2O + H+ + Met L ala L C8H16N2O3S <=> L-Alanine + L-Methionine | cytosol | - | k141_148_10 | -
AMPEP2: Aminopeptidase | Ala-L-Thr-L + H2O <=> L-Alanine + L-Threonine | cytosol | - | k141_148_10 | -
AMPEP4: Aminopeptidase | L-alanylglycine + H2O <=> L-Alanine + Glycine | cytosol | - | k141_148_10 | -
AMPEP6: Aminopeptidase | Ala-Leu + H2O <=> L-Alanine + L-Leucine | cytosol | - | k141_148_10 | -
AMPEP7: Aminopeptidase | Ala-His + H2O <=> L-Alanine + L-Histidine | cytosol | - | k141_148_10 | -
GLYLEUAP: Gly-Leu aminopeptidase | Gly-Leu + H2O <=> Glycine + L-Leucine + H+ | cytosol | - | k141_148_10 | -
AMPEP1: Aminopeptidase | Gly asn L + H2O <=> L-Asparagine + Glycine | cytosol | - | k141_148_10 | -
AMPEP10: Aminopeptidase | Gly asp L + H2O <=> L-Aspartate + Glycine | cytosol | - | k141_148_10 | -
AMPEP3: Aminopeptidase | Gly-Gln + H2O <=> L-Glutamine + Glycine | cytosol | - | k141_148_10 | -
CBPS_1: Carbamoyl-phosphate synthase (glutamine-hydrolysing) | 2 ATP + L-Glutamine + H2O + Bicarbonate => 2 ADP + Carbamoyl phosphate + L-Glutamate + 2 H+ + Phosphate | cytosol | - | k141_342_78 and k141_342_79 | -
OCBT_2: Ornithine carbamoyltransferase | Carbamoyl phosphate + Ornithine <=> L-Citrulline + H+ + Phosphate | cytosol | - | k141_58_15 | -
AMPEP8: Aminopeptidase | Gly glu L + H2O <=> L-Glutamate + Glycine | cytosol | - | k141_148_10 | -
AMPEP9: Aminopeptidase | Gly-Met + H2O <=> Glycine + L-Methionine | cytosol | - | k141_148_10 | -
GLYCYSAP: Gly-Cys aminopeptidase | Gly-Cys + H2O <=> L-Cysteine + Glycine + H+ | cytosol | - | k141_148_10 | -
GLYPHEAP: Gly-Phe aminopeptidase | Gly-Phe + H2O <=> Glycine + L-Phenylalanine + H+ | cytosol | - | k141_148_10 | -
GLYTYRAP: Gly-Try aminopeptidase | Gly-Tyr + H2O <=> Glycine + L-Tyrosine + H+ | cytosol | - | k141_148_10 | -
STPT2: Threonine phosphotransferase | O-Phospho-L-serine + L-Threonine => L-Serine + L-Threonine O-3-phosphate | cytosol | - | k141_190_56 | -
AMPEP11: Aminopeptidase | Gly pro L C7H12N2O3 + H2O => Glycine + H+ + L-Proline | cytosol | - | k141_148_10 | -
PRO1y: Proline oxidase (L-proline, NADP) | NADP+ + L-Proline => 1-Pyrroline-5-carboxylate + 2 H+ + NADPH | cytosol | 1.5.1.2 | k141_284_120 | -
AMPEP15: Aminopeptidase | H2O + Proline-histidine-glutamine tripeptide => L-Glutamate + L-Histidine + L-Proline | cytosol | - | k141_148_10 | -
AMPEP16: Aminopeptidase | H2O + Lysine-glutamine-glycine tripeptide => L-Glutamate + Glycine + L-Lysine | cytosol | - | k141_148_10 | -
AMPEP17: Aminopeptidase | Glycine-glycine-glutamine tripeptide + H2O => L-Glutamine + 2 Glycine | cytosol | - | k141_148_10 | -
AMPEP18: Aminopeptidase | H2O + Serine-glutamine-glycine tripeptide => L-Glutamate + Glycine + L-Serine | cytosol | - | k141_148_10 | -
ASAD_1: Aspartate-semialdehyde dehydrogenase | 4-Phospho-L-aspartate + NADPH + H+ <=> L-Aspartate 4-semialdehyde + NADP+ + Phosphate | cytosol | - | k141_150_134 | -
CYSGL: Cystathionine gamma-lyase | O-Acetyl-L-serine + L-Homocysteine => Acetate + L-Cystathionine + H+ | cytosol | - | k141_4_43 | -
DHQS_2: 3-dehydroquinate synthase | 2-Dehydro-3-deoxy-D-arabino-heptonate 7-phosphate => 3-Dehydroquinate + Phosphate | cytosol | - | k141_190_46 | -
HCITS: Homocitrate synthase | Acetyl-CoA + 2-Oxoglutarate + H2O + 2 H+ => CoA + 2 Hydroxybutane 1 2 4 tricarboxylate C7H7O7 | cytosol | - | k141_342_36 | -
LHISO: L-Histidinol NAD oxidoreductase | L-Histidinol + NAD+ => H+ + L-Histidinal + NADH | cytosol | - | k141_240_70 | -
LHIST: L-Histidinal NAD oxidoreductase | H2O + L-Histidinal + NAD+ => 2 H+ + L-Histidine + NADH | cytosol | - | k141_240_70 | -
MHPGLUT2: 5-methyltetrahydropteroyltriglutamate methyltransferase | S-Adenosyl-L-homocysteine + H+ + 5 Methyltetrahydropteroyltri L glutamate C25H36N8O12 <=> S-Adenosyl-L-methionine + Tetrahydropteroyltri L glutamate C24H34N8O12 | cytosol | - | k141_78_61 | -
PRATPP_1: Phosphoribosyl-ATP pyrophosphatase | H2O + 1-(5-Phosphoribosyl)-ATP => Diphosphate + 1-(5-Phosphoribosyl)-AMP + H+ | cytosol | - | k141_240_64 | -
PSCVT_1: 3-phosphoshikimate 1-carboxyvinyltransferase | Phosphoenolpyruvate + Shikimate 5-phosphate <=> 5-O-(1-Carboxyvinyl)-3-phosphoshikimate + Phosphate | cytosol | - | k141_245_1 | -
PTAILE: 2 oxobutanoyl coa phosphotransacetylation | 2-Methylbutanoyl-CoA + Phosphate => 2 methylbutanoyl p + CoA | cytosol | - | k141_150_110 | -
ACKILE: 2 methylbutanoyl p acyl kinase | 2 methylbutanoyl p + ADP => 2 methyl butanoic acid + ATP | cytosol | - | k141_150_109 | -
PUTA3 | L-Glutamate 5-semialdehyde + H2O + NAD+ => L-Glutamate + 2 H+ + NADH | cytosol | 1.2.1.88, 1.5.1.12 | k141_284_120 | -
STPT1: Phosphoserine:homoserine phosphotransferase | L-Homoserine + O-Phospho-L-serine => O-Phospho-L-homoserine + L-Serine | cytosol | - | k141_190_56 | -